Lactobacillus salivarius cp400 (Tjmoutinho/Lactobacillus): Fatty Acid Degradation
Organism: Ligilactobacillus salivarius cp400
3 reactions and 4 genes.
The model file names no subsystems; reactions are grouped by the subsystem or pathway that their identifiers have in BiGG, VMH, KEGG or MetaCyc, so a group may be only a fragment of its pathway.

- NAD + (S)-3-Hydroxybutyryl-CoA <-> NADH + H+ + Acetoacetyl-CoA in the cytosol. (S)-3-Hydroxybutanoyl-CoA:NAD+ oxidoreductase (EC 1.1.1.211, 1.1.1.35), encoded by 1273133_._3_._peg_._182 or 1273133_._3_._peg_._182.
- NAD + 1-Alcohol <-> NADH + H+ + RCHO in the cytosol. primary_alcohol:NAD+ oxidoreductase (EC 1.1.1.1, 1.1.1.71), encoded by 1273133_._3_._peg_._1213 or 1273133_._3_._peg_._1393 or 1273133_._3_._peg_._29.
- 2 Acetyl-CoA -> CoA + Acetoacetyl-CoA in the cytosol. Acetyl-CoA:acetyl-CoA C-acetyltransferase (EC 2.3.1.9), no gene assigned.

Genes: 1273133_._3_._peg_._182, 1273133_._3_._peg_._1213, 1273133_._3_._peg_._1393, 1273133_._3_._peg_._29